Lactobacillus graminis DSM 20719 (Tjmoutinho/Lactobacillus): Atrazine degradation
Organism: Latilactobacillus graminis DSM 20719
4 reactions and 3 genes.
The model file names no subsystems; reactions are grouped by the subsystem or pathway that their identifiers have in BiGG, VMH, KEGG or MetaCyc, so a group may be only a fragment of its pathway.

1. rxn04779, EC 3.5.4.-
   H2O + H+ + Cyromazine <=> NH3 + N-Cyclopropylammeline  (cytosol)
   Genes: 1423752_._3_._peg_._1422

2. rxn04780, EC 3.5.4.-
   H2O + H+ + N-Cyclopropylammeline <=> NH3 + N-Cyclopropylammelide  (cytosol)
   Genes: 1423752_._3_._peg_._1422

3. rxn04781, EC 3.5.4.-
   H2O + H+ + N-Cyclopropylammelide <=> Cyanuric acid + Cyclopropylamine  (cytosol)
   Genes: 1423752_._3_._peg_._1422

4. biuret amidohydrolase, EC 3.5.1.84
   H2O + Biuret <=> NH3 + Allophanate  (cytosol)
   Genes: 1423752_._3_._peg_._1439 or 1423752_._3_._peg_._1642